# Butanoate metabolism - Enterococcus faecium DO
KEGG pathway efu00650
Organism: Enterococcus faecium DO (Prokaryotes > Bacteria > Bacilli > Enterococcus)
The steps and any description are KEGG's general ones. This genome's genes are matched to them by orthology.
Class: Metabolism > Carbohydrate metabolism

Reactions
* Acetoacetyl-CoA + Acetyl-CoA => (S)-3-Hydroxy-3-methylglutaryl-CoA. (S)-3-Hydroxy-3-methylglutaryl-CoA + CoA <=> Acetyl-CoA + H2O + Acetoacetyl-CoA (R01978, EC 2.3.3.10). Catalysed by hydroxymethylglutaryl-CoA synthase: HMPREF0351_11071.
* L-Glutamate => 4-Aminobutanoate. L-Glutamate <=> 4-Aminobutanoate + CO2 (R00261, EC 4.1.1.15). Catalysed by glutamate decarboxylase: gadB (HMPREF0351_10261).
* Pyruvate => Acetyl-CoA. Acetyl-CoA + Formate <=> CoA + Pyruvate (R00212, EC 2.3.1.54). Catalysed by formate C-acetyltransferase: pflB (HMPREF0351_11148).
* Pyruvate => (S)-2-Acetolactate. (S)-2-Acetolactate + CO2 <=> 2 Pyruvate (R00226, EC 2.2.1.6). Catalysed by acetolactate synthase I/II/III large subunit: alsS (HMPREF0351_11760).
* (S)-2-Acetolactate => (R)-Acetoin. (S)-2-Acetolactate <=> (R)-Acetoin + CO2 (R02948, EC 4.1.1.5). Catalysed by acetolactate decarboxylase: alsD (HMPREF0351_11759).
* Pyruvate => Acetyl-CoA. 2 Reduced ferredoxin + Acetyl-CoA + CO2 + 2 H+ <=> 2 Oxidized ferredoxin + Pyruvate + CoA (R01196, EC 1.2.7.1). Catalysed by pyruvate-ferredoxin/flavodoxin oxidoreductase: nifJ (HMPREF0351_11628).
* Butanal => Butanoyl-CoA. Butanal + CoA + NAD+ <=> Butanoyl-CoA + NADH + H+ (R01172, EC 1.2.1.10). Catalysed by acetaldehyde dehydrogenase / alcohol dehydrogenase: aad (HMPREF0351_10204).
* (R)-3-Hydroxybutanoyl-CoA <=> Crotonoyl-CoA. (R)-3-Hydroxybutanoyl-CoA <=> Crotonoyl-CoA + H2O (R03027, EC 4.2.1.55). Catalysed by 3-hydroxybutyryl-CoA dehydratase: HMPREF0351_11564.
